729.347 (emmamglass/Bacterial_Pathogens_GENRE_Database): Thiamine metabolism
Organism: Parahaemophilus parainfluenzae
9 reactions and 10 genes.
The model file names no subsystems; reactions are grouped by the subsystem or pathway that their identifiers have in BiGG, VMH, KEGG or MetaCyc, so a group may be only a fragment of its pathway.
The model names genes by KEGG entries, such as hhz:NCTC10839_00157. These are probably homologs, not this organism's own genes.

1. Thiamin Hydrolase (rxn32104_c), EC 3.5.99.2
   Toxopyrimidine + 4-Methyl-5--2-hydroxyethyl-thiazole -> Thiamin + H2O  (cytosol)
   Genes: hhz:NCTC10839_00157

2. Hydroxymethylpyrimidine Kinase (Phosphorylating) (rxn28046_c), EC 2.7.1.49
   ATP + Toxopyrimidine <-> ADP + H+ + 4-Amino-5-phosphomethyl-2-methylpyrimidine  (cytosol)
   Genes: hpr:PARA_11430

3. Hydroxymethylpyrimidine Phosphokinase (rxn28109_c), EC 2.7.4.7
   4-Amino-5-phosphomethyl-2-methylpyrimidine + ATP <-> 4-Amino-2-methyl-5-diphosphomethylpyrimidine + ADP  (cytosol)
   Genes: hpr:PARA_11430

4. Tmp-Ppase (rxn29006_c), EC 2.5.1.3
   H+ + 4-Methyl-5--2-phosphoethyl-thiazole + 4-Amino-2-methyl-5-diphosphomethylpyrimidine <-> PPi + Thiamine phosphate  (cytosol)
   Genes: hpr:PARA_11420

5. ATP:thiamin-phosphate phosphotransferase (rxn38718_c), EC 2.7.4.16
   Thiamine phosphate + ATP -> ADP + TPP  (cytosol)
   Genes: dml:Dmul_38580 or hpr:PARA_15590

6. Thiamin Diphosphate Phosphohydrolase (rxn31790_c), EC 3.6.1.15
   H2O + TPP <-> Phosphate + H+ + Thiamine phosphate  (cytosol)
   Genes: psuu:Psuf_007680 or hpr:PARA_19890

7. Rxnqt-4191.D (rxn33098_c), EC 3.1.3.-, 3.1.3.100, 3.1.3.2
   H2O + Thiamine phosphate -> Phosphate + H+ + Thiamin  (cytosol)
   Genes: llm:llmg_1854 or psuu:Psuf_007680 or hpr:PARA_19890

8. Hydroxyethylthiazole Kinase (rxn31983_c), EC 2.7.1.50
   ATP + 4-Methyl-5--2-hydroxyethyl-thiazole <-> 4-Methyl-5--2-phosphoethyl-thiazole + ADP + H+  (cytosol)
   Genes: hpr:PARA_11440

9. 1-Deoxy-D-Xylulose-5-Phosphate Synthase (rxn27845_c), EC 2.2.1.7
   Pyruvate + H+ + Glyceraldehyde3-phosphate -> CO2 + 1-deoxy-D-xylulose5-phosphate  (cytosol)
   Genes: hpr:PARA_16800

Genes: dml:Dmul_38580, hpr:PARA_15590, hhz:NCTC10839_00157, hpr:PARA_11430, llm:llmg_1854, psuu:Psuf_007680, hpr:PARA_19890, hpr:PARA_11440, hpr:PARA_16800, hpr:PARA_11420